Reactions with no subsystem in Roseburia inulinivorans DSM 16841
Subsystem of AGORA2 Roseburia inulinivorans DSM 16841, a genome-scale metabolic model of Roseburia inulinivorans DSM 16841, version 2.01. It holds 6 reactions and 17 genes.

1. ATP synthase (four protons for one ATP) (ATPS4), EC 3.6.3.14
   ADP [cytosol] + 4 proton [extracellular space] + hydrogenphosphate [cytosol] -> ATP [cytosol] + Water [cytosol] + 3 proton [cytosol]
   Genes: (622312.4.peg.1984 and 622312.4.peg.1985 and 622312.4.peg.1986 and 622312.4.peg.1987 and 622312.4.peg.1988 and 622312.4.peg.1989 and 622312.4.peg.1990 and 622312.4.peg.1991) or (622312.4.peg.3889 and 622312.4.peg.3890 and 622312.4.peg.3891 and 622312.4.peg.3892 and 622312.4.peg.3893 and 622312.4.peg.3894 and 622312.4.peg.3895 and 622312.4.peg.3896)

2. hydrogen:ferredoxin oxidoreductase (HYD4), EC 1.12.7.2
   Reduced ferredoxin -> Oxidized ferredoxin + Hydrogen  (cytosol)

3. NADH dehydrogenase (menaquinone-8 & 0 protons) (NADH10), EC 1.6.5.3
   proton + Menaquinone 8 + Nicotinamide adenine dinucleotide - reduced -> Menaquinol 8 + Nicotinamide adenine dinucleotide  (cytosol)
   Genes: 622312.4.peg.2440

4. NADH dehydrogenase (ubiquinone-8 ) (NADH5), EC 1.6.5.3
   proton + Nicotinamide adenine dinucleotide - reduced + Ubiquinone-8 -> Nicotinamide adenine dinucleotide + Ubiquinol-8  (cytosol)
   Genes: 622312.4.peg.2440

5. NADH dehydrogenase (demethylmenaquinone-8 & 0 protons) (NADH9), EC 1.6.5.3
   2-Demethylmenaquinone 8 + proton + Nicotinamide adenine dinucleotide - reduced -> 2-Demethylmenaquinol 8 + Nicotinamide adenine dinucleotide  (cytosol)
   Genes: 622312.4.peg.2440

6. biomass525
   0.0078094 acyl carrier protein + 0.092476 Peptidoglycan polymer (n subunits) + 0.50006 L-alanine + 0.0078094 S-Adenosyl-L-methionine + 0.28827 L-arginine + 0.23468 L-asparagine + 0.23468 L-aspartate + 40.1701 ATP + 0.0078094 calcium(2+) + 0.0078094 Chloride + 0.0078094 Coenzyme A + 0.0078094 Co2+ + 0.12988 CTP + 0.0078094 Cu2+ + 0.08898 L-cysteine + 0.011747 dATP + 0.011747 dCTP + 0.011747 dGTP + DNA replication + 0.011747 dTTP + 0.0078094 Flavin adenine dinucleotide oxidized + 0.0078094 Fe2+ + 0.0078094 Fe3+ + 0.25601 L-glutamine + 0.25601 L-glutamate + 0.5958 Glycine + 0.001806 glycerol teichoic acid (n=45), linked, unsubstituted + 0.001806 glycerol teichoic acid (n=45), linked, D-ala substituted + 0.001806 glycerol teichoic acid (n=45), linked, glucose substituted + 0.2091 GTP + 34.7965 Water + 0.092623 L-histidine + 0.28255 L-isoleucine + 0.0078094 potassium + 0.43866 L-leucine + 0.33355 L-lysine + 0.14934 L-methionine + 0.0078094 magnesium + 0.0078094 Mn2+ + 0.0078094 Nicotinamide adenine dinucleotide + 0.0078094 Nicotinamide adenine dinucleotide phosphate + 0.18056 L-phenylalanine + 0.21543 L-proline + Protein biosynthesis + 0.0078094 Pyridoxal 5-phosphate + 0.0078094 Riboflavin + RNA transcription + 0.2097 L-serine + 0.0078094 sulfate + 0.001885 minor teichoic acid (acetylgalactosamine glucose phosphate, n=30) + 0.24665 L-threonine + 0.055157 L-tryptophan + 0.13425 L-tyrosine + 0.092476 Undecaprenyl diphosphate + 0.14027 UTP + 0.4116 L-valine + 0.0078094 Zinc -> 0.092476 Peptidoglycan polymer (n-1 subunits) + 40 ADP + 0.0078094 apoprotein + Produced biomass + 40 proton + 39.9922 hydrogenphosphate + 0.6024 Diphosphate  (cytosol)